Thiamine metabolism in an organism or community that the file does not name
Subsystem of 2014_05_13_model (marichards/methanococcus), a genome-scale metabolic model of an organism or community that the file does not name. It holds 6 reactions and 4 genes.
The model file names no subsystems; reactions are grouped by the subsystem or pathway that their identifiers have in BiGG, VMH, KEGG or MetaCyc, so a group may be only a fragment of its pathway.

1. ATP:4-amino-5-hydroxymethyl-2-methylpyrimidine 5-phosphotransferase, EC 2.7.1.49
   ATP + Toxopyrimidine ⇌ ADP + 4-Amino-5-phosphomethyl-2-methylpyrimidine  (cytosol)
   Genes: mmp1639

2. ATP:4-amino-2-methyl-5-phosphomethylpyrimidine phosphotransferase, EC 2.7.4.7
   ATP + 4-Amino-5-phosphomethyl-2-methylpyrimidine ⇌ ADP + 4-Amino-2-methyl-5-diphosphomethylpyrimidine  (cytosol)
   Genes: mmp1639

3. 2-Methyl-4-amino-5-hydroxymethylpyrimidine-diphosphate:4-methyl-5-, EC 2.5.1.3
   H + 4-Amino-2-methyl-5-diphosphomethylpyrimidine + 4-Methyl-5-2-phosphoethyl-thiazole ⇌ PPi + Thiamine_phosphate  (cytosol)
   Genes: mmp1139

4. ATP:thiamin-phosphate phosphotransferase, EC 2.7.4.16
   ATP + Thiamine_phosphate ⇌ ADP + TPP  (cytosol)
   Genes: mmp1124

5. ATP:4-methyl-5-(2-hydroxyethyl)-thiazole 2-phosphotransferase, EC 2.7.1.50
   ATP + 4-Methyl-5-2-hydroxyethyl-thiazole ⇌ ADP + 4-Methyl-5-2-phosphoethyl-thiazole  (cytosol)
   Genes: mmp1138

6. ATP:thiamine phosphotransferase, EC 2.7.1.89
   ATP + Thiamin → ADP + Thiamine_phosphate  (cytosol)

Genes: mmp1639, mmp1139, mmp1124, mmp1138